m9-EX_T4hcinnm_e:2.02-EX_fer_e:1.4505Context_Model (extrevaro/e-merlin): Aromatic Compounds Degradation, Nicotinic acid pathway
Organism: Pseudomonas putida KT2440
6 reactions and 7 genes.
The model file names no subsystems; reactions are grouped by the subsystem or pathway that their identifiers have in BiGG, VMH, KEGG or MetaCyc, so a group may be only a fragment of its pathway.

1. Nicotinic acid 6 Hydroxylase
   Nicotinate + 0.5 O2 => 6-Hydroxynicotinate  (cytosol)
   Genes: PP_3947 and PP_3948

2. 6 hydroxynicotinic acid monooxygenase, EC 1.14.13.114
   6-Hydroxynicotinate + 2 H+ + NADH + O2 => CO2 + 2,5-Dihydroxypyridine + H2O + NAD+  (cytosol)
   Genes: PP_3944

3. 2 5 dihydroxypyridine dioxygenase, EC 1.13.11.9
   2,5-Dihydroxypyridine + O2 => H+ + N-Formyl maleamic acid  (cytosol)
   Genes: PP_3945

4. N Formyl maleate deformylase, EC 3.5.1.106
   H2O + N-Formyl maleamic acid => Formate + H+ + Maleamate  (cytosol)
   Genes: PP_3943

5. Pyrazinamidase, EC 3.5.1.107
   H2O + Maleamate => Maleate + Ammonium  (cytosol)
   Genes: PP_3941

6. Maleate cis trans isomerase, EC 5.2.1.1
   Maleate <=> Fumarate  (cytosol)
   Genes: PP_3942

Genes: PP_3942, PP_3947, PP_3948, PP_3943, PP_3945, PP_3941, PP_3944